Cardiolipin Biosynthesis CL(i-14:0/19:0/19:0/i-22:0) (PW247415)

Organism: Homo sapiens
Category: Metabolic

Summary:
Cardiolipin (CL) is an important component of the inner mitochondrial membrane where it constitutes about 20% of the total lipid composition. It is essential for the optimal function of numerous enzymes that are involved in mitochondrial energy metabolism (Wikipedia). Cardiolipin biosynthesis occurs mainly in the mitochondria, but there also exists an alternative synthesis route for CDP-diacylglycerol that takes place in the endoplasmic reticulum. This second route may supplement this pathway. All membrane-localized enzymes are coloured dark green in the image. First, dihydroxyacetone phosphate (or glycerone phosphate) from glycolysis is used by the cytosolic enzyme glycerol-3-phosphate dehydrogenase [NAD(+)] to synthesize sn-glycerol 3-phosphate. Second, the mitochondrial outer membrane enzyme glycerol-3-phosphate acyltransferase esterifies an acyl-group to the sn-1 position of sn-glycerol 3-phosphate to form 1-acyl-sn-glycerol 3-phosphate (lysophosphatidic acid or LPA). Third, the enzyme 1-acyl-sn-glycerol-3-phosphate acyltransferase converts LPA into phosphatidic acid (PA or 1,2-diacyl-sn-glycerol 3-phosphate) by esterifying an acyl-group to the sn-2 position of the glycerol backbone. PA is then transferred to the inner mitochondrial membrane to continue cardiolipin synthesis. Fourth, magnesium-dependent phosphatidate cytidylyltransferase catalyzes the conversion of PA into CDP-diacylglycerol. Fifth, CDP-diacylglycerol--glycerol-3-phosphate 3-phosphatidyltransferase synthesizes phosphatidylglycerophosphate (PGP). Sixth, phosphatidylglycerophosphatase and protein-tyrosine phosphatase dephosphorylates PGP to form phosphatidylglycerol (PG). Last, cardiolipin synthase catalyzes the synthesis of cardiolipin by transferring a phosphatidyl group from a second CDP-diacylglycerol to PG. It requires a divalent metal cation cofactor.

Proteins:
Glycerol-3-phosphate dehydrogenase [NAD(+)], cytoplasmic (GPD1, P21695); 1-Acyl-sn-glycerol-3-phosphate acyltransferase epsilon (AGPAT5, Q9NUQ2); Phosphatidate cytidylyltransferase 2 (CDS2, O95674); CDP-diacylglycerol--glycerol-3-phosphate 3-phosphatidyltransferase, mitochondrial (PGS1, Q32NB8); Phosphatidylglycerophosphatase and protein-tyrosine phosphatase 1 (PTPMT1, Q8WUK0); Cardiolipin synthase (CRLS1, Q9UJA2); Glycerol-3-phosphate acyltransferase

Genes in the diagram:
GPAM

Metabolites:
Coenzyme A; Cytidine monophosphate; Cytidine triphosphate; Dihydroxyacetone phosphate; Glycerol 3-phosphate; Hydrogen Ion; Isotetradecanoyl-CoA; LysoPA(i-14:0/0:0); NAD; NADH; Nonadecanoyl-CoA; PG(16:0/16:0); Phosphate; Pyrophosphate; Water

Reactions among these elements:
1. Dihydroxyacetone phosphate + NADH => Glycerol 3-phosphate + NAD; catalysed by Glycerol-3-phosphate dehydrogenase [NAD(+)], cytoplasmic (GPD1)
2. Isotetradecanoyl-CoA + Glycerol 3-phosphate => Coenzyme A + LysoPA(i-14:0/0:0); catalysed by Glycerol-3-phosphate acyltransferase (GPAM)

References:
PMID 16678169, PMID 21173190, PMID 22409430, PMID 16460752